One subsystem of AGORA2 Pseudomonas aeruginosa SJTD 1, a genome-scale metabolic model of Pseudomonas aeruginosa SJTD 1, version 2.01: 3 reactions and 5 genes.
Reactions are grouped by the subsystem they have in other AGORA2 strains.

1. Diphosphomevalonate Decarboxylase, Cytosol
   (R)-5-Diphosphomevalonate + ATP -> ADP + CO2 + Isopentenyl diphosphate + phosphate  (cytoplasm)
   Genes: WP_017148632.1

2. (2E,6E)-farnesyl-diphosphate diphosphate-lyase(alpha-farnesene-forming)
   Farnesyl diphosphate <-> alpha-Farnesene + Diphosphate  (cytoplasm)
   Genes: A214_RS16600 or WP_003087653.1

3. Mevalonate Kinase (ATP) Cytosol
   ATP + (R)-mevalonate -> (R)-5-phosphonatomevalonate(3-) + ADP + H+  (cytoplasm)
   Genes: WP_003106865.1 or A214_RS19990

Subsystem: Squalene and cholesterol synthesis